Benzoate degradation - Streptomyces sp. 71268
KEGG pathway strz00362
Organism: Streptomyces sp. 71268 (Prokaryotes > Bacteria > Actinomycetota > Streptomyces)
Derived from the reference map by orthology, which does not show that the pathway is active here.
Only part of this genome's gene assignments is listed here.
Class: Metabolism > Xenobiotics biodegradation and metabolism

[Reactions]
3,4-Dihydroxybenzoate => 3-Carboxy-cis,cis-muconate. 3,4-Dihydroxybenzoate + Oxygen <=> 3-Carboxy-cis,cis-muconate (R01631, EC 1.13.11.3). Catalysed by protocatechuate 3,4-dioxygenase, alpha subunit: pcaG (OYE22_00530); protocatechuate 3,4-dioxygenase, beta subunit: pcaH (OYE22_00525).
3-Carboxy-cis,cis-muconate => 2-Carboxy-2,5-dihydro-5-oxofuran-2-acetate. 2-Carboxy-2,5-dihydro-5-oxofuran-2-acetate <=> 3-Carboxy-cis,cis-muconate (R03307, EC 5.5.1.2). Catalysed by 3-carboxy-cis,cis-muconate cycloisomerase: pcaB (OYE22_00535).
3-Hydroxypimeloyl-CoA => 3-Oxopimeloyl-CoA. 3-Hydroxypimeloyl-CoA + NAD+ <=> 3-Oxopimeloyl-CoA + NADH + H+ (R05305, EC 1.1.1.35). Catalysed by 3-hydroxyacyl-CoA dehydrogenase / enoyl-CoA hydratase / 3-hydroxybutyryl-CoA epimerase: OYE22_29300.
Crotonoyl-CoA => (S)-3-Hydroxybutanoyl-CoA. (S)-3-Hydroxybutanoyl-CoA <=> Crotonoyl-CoA + H2O (R03026, EC 4.2.1.17). Catalysed by enoyl-CoA hydratase: OYE22_08490, OYE22_31195; 3-hydroxyacyl-CoA dehydrogenase / enoyl-CoA hydratase / 3-hydroxybutyryl-CoA epimerase: OYE22_29300.
(S)-3-Hydroxybutanoyl-CoA => Acetoacetyl-CoA. (S)-3-Hydroxybutanoyl-CoA + NADP+ <=> Acetoacetyl-CoA + NADPH + H+ (R01976, EC 1.1.1.157). Catalysed by 3-hydroxybutyryl-CoA dehydrogenase: OYE22_02895, OYE22_04410, OYE22_05240, OYE22_08865, OYE22_15735.
Acetoacetyl-CoA => Acetyl-CoA. 2 Acetyl-CoA <=> CoA + Acetoacetyl-CoA (R00238, EC 2.3.1.9). Catalysed by acetyl-CoA C-acetyltransferase: OYE22_08795, OYE22_21180, OYE22_25150, OYE22_29295.
